Pathway: Microbial metabolism in diverse environments - Nitrosomonas sp. Is79A3
KEGG pathway nii01120
Organism: Nitrosomonas sp. Is79A3 (Prokaryotes > Bacteria > Betaproteobacteria > Nitrosomonas)
The steps and any description are KEGG's general ones. This genome's genes are matched to them by orthology.
Only part of this genome's gene assignments is listed here.
Class: Pathway map

## Pentose phosphate pathway (Pentose phosphate cycle) (module M00004, complete in this genome)
1. beta-D-Glucose 6-phosphate <=> D-Glucono-1,5-lactone 6-phosphate. beta-D-Glucose 6-phosphate + NADP+ <=> D-Glucono-1,5-lactone 6-phosphate + NADPH + H+ (R02736, EC 1.1.1.363, 1.1.1.49). Catalysed by glucose-6-phosphate 1-dehydrogenase: Nit79A3_0030, Nit79A3_2507. Alternatively: beta-D-Glucose 6-phosphate + NAD+ <=> D-Glucono-1,5-lactone 6-phosphate + NADH + H+ (R10907, EC 1.1.1.363). Catalysed by glucose-6-phosphate 1-dehydrogenase: Nit79A3_0030, Nit79A3_2507.
2. D-Glucono-1,5-lactone 6-phosphate <=> 6-Phospho-D-gluconate. D-Glucono-1,5-lactone 6-phosphate + H2O <=> 6-Phospho-D-gluconate (R02035, EC 3.1.1.31). Catalysed by 6-phosphogluconolactonase: Nit79A3_0547.
3. 6-Phospho-D-gluconate <=> D-Ribulose 5-phosphate. 6-Phospho-D-gluconate + NADP+ <=> D-Ribulose 5-phosphate + CO2 + NADPH + H+ (R01528, EC 1.1.1.44). Catalysed by 6-phosphogluconate dehydrogenase: Nit79A3_0029, Nit79A3_2508. Alternatively: 6-Phospho-D-gluconate + NAD+ <=> D-Ribulose 5-phosphate + CO2 + NADH + H+ (R10221, EC 1.1.1.343). Catalysed by 6-phosphogluconate dehydrogenase: Nit79A3_0029, Nit79A3_2508.
4. D-Ribulose 5-phosphate <=> D-Xylulose 5-phosphate (R01529, EC 5.1.3.1). Catalysed by ribulose-phosphate 3-epimerase: Nit79A3_1697.
5. From the product of step 3: D-Ribulose 5-phosphate <=> D-Ribose 5-phosphate. D-Ribose 5-phosphate <=> D-Ribulose 5-phosphate (R01056, EC 5.3.1.6). Catalysed by ribose 5-phosphate isomerase A: Nit79A3_0176.
6. D-Ribose 5-phosphate + D-Xylulose 5-phosphate <=> Sedoheptulose 7-phosphate + D-Glyceraldehyde 3-phosphate. Sedoheptulose 7-phosphate + D-Glyceraldehyde 3-phosphate <=> D-Ribose 5-phosphate + D-Xylulose 5-phosphate (R01641, EC 2.2.1.1). Catalysed by transketolase: Nit79A3_0455, Nit79A3_2505.
7. Sedoheptulose 7-phosphate + D-Glyceraldehyde 3-phosphate <=> D-Erythrose 4-phosphate + D-Fructose 6-phosphate (R08575, EC 2.2.1.2). Catalysed by transaldolase: Nit79A3_0027.
8. D-Erythrose 4-phosphate + D-Xylulose 5-phosphate <=> D-Fructose 6-phosphate + D-Glyceraldehyde 3-phosphate. D-Fructose 6-phosphate + D-Glyceraldehyde 3-phosphate <=> D-Erythrose 4-phosphate + D-Xylulose 5-phosphate (R01067, EC 2.2.1.1). Catalysed by transketolase: Nit79A3_0455, Nit79A3_2505.
9. D-Fructose 6-phosphate <=> alpha-D-Glucose 6-phosphate. alpha-D-Glucose 6-phosphate <=> D-Fructose 6-phosphate (R13199, EC 5.3.1.9). Catalysed by glucose-6-phosphate isomerase: Nit79A3_3044.
10. alpha-D-Glucose 6-phosphate <=> beta-D-Glucose 6-phosphate (R02739, EC 5.1.3.15, 5.3.1.9). Catalysed by glucose-6-phosphate 1-epimerase: Nit79A3_1567; glucose-6-phosphate isomerase: Nit79A3_3044.

## Formaldehyde assimilation, serine pathway (module M00346, complete in this genome)
1. Glycine <=> L-Serine. 5,10-Methylenetetrahydrofolate + Glycine + H2O <=> Tetrahydrofolate + L-Serine (R00945, EC 2.1.2.1). Catalysed by glycine hydroxymethyltransferase: Nit79A3_0161.
2. L-Serine <=> Hydroxypyruvate. L-Serine + Glyoxylate <=> Hydroxypyruvate + Glycine (R00588, EC 2.6.1.45). Catalysed by alanine-glyoxylate transaminase / serine-glyoxylate transaminase / serine-pyruvate transaminase: Nit79A3_0673.
3. Hydroxypyruvate <=> D-Glycerate. D-Glycerate + NAD+ <=> Hydroxypyruvate + NADH + H+ (R01388, EC 1.1.1.29). Catalysed by glycerate dehydrogenase: Nit79A3_3091.
4. D-Glycerate <=> 2-Phospho-D-glycerate. D-Glycerate + ATP <=> 2-Phospho-D-glycerate + ADP (R08572, EC 2.7.1.165). Catalysed by glycerate 2-kinase: Nit79A3_3175.
5. 2-Phospho-D-glycerate <=> Phosphoenolpyruvate. 2-Phospho-D-glycerate <=> Phosphoenolpyruvate + H2O (R00658, EC 4.2.1.11). Catalysed by enolase 1/2/3: Nit79A3_2094.
6. Phosphoenolpyruvate <=> Oxaloacetate. Orthophosphate + Oxaloacetate <=> H2O + Phosphoenolpyruvate + CO2 (R00345, EC 4.1.1.31). Catalysed by phosphoenolpyruvate carboxylase: Nit79A3_0126.
7. Oxaloacetate <=> (S)-Malate. (S)-Malate + NAD+ <=> Oxaloacetate + NADH + H+ (R00342, EC 1.1.1.37). Catalysed by malate dehydrogenase: Nit79A3_1154.
8. (S)-Malate <=> L-Malyl-CoA. ATP + (S)-Malate + CoA <=> ADP + Orthophosphate + L-Malyl-CoA (R01256, EC 6.2.1.9). Catalysed by malate-CoA ligase subunit alpha: Nit79A3_0105; malate-CoA ligase subunit beta: Nit79A3_0104.
9. L-Malyl-CoA <=> Glyoxylate. L-Malyl-CoA <=> Acetyl-CoA + Glyoxylate (R00473, EC 4.1.3.24). Catalysed by malyl-CoA/(S)-citramalyl-CoA lyase: Nit79A3_0103.
10. Glyoxylate <=> Glycine. Reaction R00588 (Nit79A3_0673), as in step 2 of module M00346.

## Nitrification, ammonia => nitrite (module M00528, complete in this genome)
1. Ammonia <=> Hydroxylamine. Ammonia + Oxygen + Ubiquinol <=> Hydroxylamine + H2O + Ubiquinone (R00148, EC 1.14.99.39). Catalysed by methane/ammonia monooxygenase subunit B: Nit79A3_0473, Nit79A3_1081, Nit79A3_2884; methane/ammonia monooxygenase subunit C: Nit79A3_0471, Nit79A3_1079, Nit79A3_1233, Nit79A3_1595, Nit79A3_2886; ammonia monooxygenase subunit A: Nit79A3_0472, Nit79A3_1080, Nit79A3_2885.
2. Hydroxylamine <=> Nitrite. Hydroxylamine + H2O + 4 Ferricytochrome c <=> Nitrite + 4 Ferrocytochrome c + 5 H+ (R10164, EC 1.7.2.6). Catalysed by hydroxylamine dehydrogenase: Nit79A3_0807, Nit79A3_0822, Nit79A3_2942.

## Reductive pentose phosphate cycle (Calvin cycle) (module M00165, partly present)
1. CO2 + D-Ribulose 1,5-bisphosphate <=> 3-Phospho-D-glycerate. D-Ribulose 1,5-bisphosphate + CO2 + H2O <=> 2 3-Phospho-D-glycerate (R00024, EC 4.1.1.39). Catalysed by ribulose-bisphosphate carboxylase large chain: Nit79A3_1255, Nit79A3_3235; ribulose-bisphosphate carboxylase small chain: Nit79A3_1254, Nit79A3_3236.
2. 3-Phospho-D-glycerate <=> 3-Phospho-D-glyceroyl phosphate. ATP + 3-Phospho-D-glycerate <=> ADP + 3-Phospho-D-glyceroyl phosphate (R01512, EC 2.7.2.3). Catalysed by phosphoglycerate kinase: Nit79A3_0457.
3. 3-Phospho-D-glyceroyl phosphate <=> D-Glyceraldehyde 3-phosphate. D-Glyceraldehyde 3-phosphate + Orthophosphate + NAD+ <=> 3-Phospho-D-glyceroyl phosphate + NADH + H+ (R01061, EC 1.2.1.12, 1.2.1.59). Catalysed by glyceraldehyde 3-phosphate dehydrogenase (phosphorylating): Nit79A3_0456; glyceraldehyde-3-phosphate dehydrogenase (NAD(P)+) (phosphorylating): Nit79A3_0299. Alternatively: D-Glyceraldehyde 3-phosphate + Orthophosphate + NADP+ <=> 3-Phospho-D-glyceroyl phosphate + NADPH + H+ (R01063, EC 1.2.1.59). Catalysed by glyceraldehyde-3-phosphate dehydrogenase (NAD(P)+) (phosphorylating): Nit79A3_0299.
4. D-Glyceraldehyde 3-phosphate <=> Glycerone phosphate (R01015, EC 5.3.1.1). Catalysed by triosephosphate isomerase (TIM): Nit79A3_2935.
5. D-Glyceraldehyde 3-phosphate + Glycerone phosphate <=> D-Fructose 1,6-bisphosphate. D-Fructose 1,6-bisphosphate <=> Glycerone phosphate + D-Glyceraldehyde 3-phosphate (R01068, EC 4.1.2.13). Catalysed by fructose-bisphosphate aldolase, class II: Nit79A3_0459, Nit79A3_3239; fructose-bisphosphate aldolase, class I: Nit79A3_2202.
6. D-Fructose 1,6-bisphosphate <=> D-Fructose 6-phosphate. Reaction R00762.
7. D-Fructose 6-phosphate + D-Glyceraldehyde 3-phosphate <=> D-Erythrose 4-phosphate + D-Xylulose 5-phosphate. Reaction R01067 (Nit79A3_0455, Nit79A3_2505), as in step 8 of module M00004.
8. D-Erythrose 4-phosphate + Glycerone phosphate <=> Sedoheptulose 1,7-bisphosphate. Sedoheptulose 1,7-bisphosphate <=> Glycerone phosphate + D-Erythrose 4-phosphate (R01829, EC 4.1.2.13). Catalysed by fructose-bisphosphate aldolase, class II: Nit79A3_0459, Nit79A3_3239; fructose-bisphosphate aldolase, class I: Nit79A3_2202.
9. From the product of step 7: D-Erythrose 4-phosphate + D-Fructose 6-phosphate <=> Sedoheptulose 7-phosphate + D-Glyceraldehyde 3-phosphate. Reaction R08575 (Nit79A3_0027), as in step 7 of module M00004.
10. From the product of step 8: Sedoheptulose 1,7-bisphosphate <=> Sedoheptulose 7-phosphate. Reaction R01845.
11. Sedoheptulose 7-phosphate + D-Glyceraldehyde 3-phosphate <=> D-Ribose 5-phosphate + D-Xylulose 5-phosphate. Reaction R01641 (Nit79A3_0455, Nit79A3_2505), as in step 6 of module M00004.
12. D-Ribose 5-phosphate <=> D-Ribulose 5-phosphate. Reaction R01056 (Nit79A3_0176), as in step 5 of module M00004.
13. From the product of step 11: D-Xylulose 5-phosphate <=> D-Ribulose 5-phosphate. Reaction R01529 (Nit79A3_1697), as in step 4 of module M00004.
14. D-Ribulose 5-phosphate <=> D-Ribulose 1,5-bisphosphate. ATP + D-Ribulose 5-phosphate <=> ADP + D-Ribulose 1,5-bisphosphate (R01523, EC 2.7.1.19). Catalysed by phosphoribulokinase: Nit79A3_1303.

## Reductive citrate cycle (Arnon-Buchanan cycle) (module M00173, partly present)
1. Acetyl-CoA <=> Pyruvate. Reaction R01196 or R10866.
2. Pyruvate <=> Phosphoenolpyruvate. ATP + Pyruvate + H2O <=> AMP + Phosphoenolpyruvate + Orthophosphate (R00199, EC 2.7.9.2). Catalysed by pyruvate, water dikinase: Nit79A3_3233.
3. Phosphoenolpyruvate <=> Oxaloacetate. Reaction R00345 (Nit79A3_0126), as in step 6 of module M00346.
  Alternative to steps 2-3: Pyruvate <=> Oxaloacetate. ATP + Pyruvate + HCO3- <=> ADP + Orthophosphate + Oxaloacetate (R00344, EC 6.4.1.1). Catalysed by pyruvate carboxylase subunit A: Nit79A3_0624; pyruvate carboxylase subunit B: Nit79A3_0623.
4. Oxaloacetate <=> (S)-Malate. Reaction R00342 (Nit79A3_1154), as in step 7 of module M00346.
5. (S)-Malate <=> Fumarate. (S)-Malate <=> Fumarate + H2O (R01082, EC 4.2.1.2). Catalysed by fumarate hydratase, class II: Nit79A3_2114.
6. Fumarate <=> Succinate. Quinone + Succinate <=> Hydroquinone + Fumarate (R02164, EC 1.3.5.1). Catalysed by succinate dehydrogenase flavoprotein subunit: Nit79A3_2533; succinate dehydrogenase iron-sulfur subunit: Nit79A3_0845.
7. Succinate <=> Succinyl-CoA. ATP + Succinate + CoA <=> ADP + Orthophosphate + Succinyl-CoA (R00405, EC 6.2.1.5). Catalysed by succinyl-CoA synthetase alpha subunit: Nit79A3_1688; succinyl-CoA synthetase beta subunit: Nit79A3_1687.
8. Succinyl-CoA <=> 2-Oxoglutarate. Reaction R01197.
9. 2-Oxoglutarate <=> Isocitrate. Isocitrate + NADP+ <=> 2-Oxoglutarate + CO2 + NADPH + H+ (R00267, EC 1.1.1.42). Catalysed by isocitrate dehydrogenase: Nit79A3_0151.
10. Isocitrate <=> cis-Aconitate. Isocitrate <=> cis-Aconitate + H2O (R01900, EC 4.2.1.3). Catalysed by aconitate hydratase: Nit79A3_1347.
11. cis-Aconitate <=> Citrate. Citrate <=> cis-Aconitate + H2O (R01325, EC 4.2.1.3). Catalysed by aconitate hydratase: Nit79A3_1347.
12. Citrate <=> (3S)-Citryl-CoA. Reaction R01322.
13. (3S)-Citryl-CoA <=> Oxaloacetate + Acetyl-CoA. Reaction R00354.

## Assimilatory sulfate reduction, sulfate => H2S (module M00176, partly present)
1. Sulfate <=> Adenylyl sulfate. ATP + Sulfate <=> Diphosphate + Adenylyl sulfate (R00529, EC 2.7.7.4). Catalysed by bifunctional enzyme CysN/CysC: Nit79A3_1777; sulfate adenylyltransferase subunit 1: Nit79A3_3384; sulfate adenylyltransferase subunit 2: Nit79A3_1778, Nit79A3_3385.
2. Adenylyl sulfate <=> 3'-Phosphoadenylyl sulfate. ATP + Adenylyl sulfate <=> ADP + 3'-Phosphoadenylyl sulfate (R00509, EC 2.7.1.25). Catalysed by bifunctional enzyme CysN/CysC: Nit79A3_1777.
3. 3'-Phosphoadenylyl sulfate <=> Sulfite. Thioredoxin + 3'-Phosphoadenylyl sulfate <=> Thioredoxin disulfide + Sulfite + Adenosine 3',5'-bisphosphate (R02021, EC 1.8.4.8). Catalysed by phosphoadenosine phosphosulfate reductase: Nit79A3_0316, Nit79A3_0773, Nit79A3_3386.
4. Sulfite <=> Hydrogen sulfide. Hydrogen sulfide + 3 NADP+ + 3 H2O <=> Sulfite + 3 NADPH + 3 H+ (R00858, EC 1.8.1.2). Catalysed by sulfite reductase (NADPH) hemoprotein beta-component: Nit79A3_3388.

## Further reactions
  Acetyl-CoA <=> Malonyl-CoA. ATP + Acetyl-CoA + HCO3- <=> ADP + Orthophosphate + Malonyl-CoA (R00742, EC 6.4.1.2). Catalysed by acetyl-CoA carboxylase, biotin carboxylase subunit: Nit79A3_2735; acetyl-CoA carboxylase carboxyl transferase subunit alpha: Nit79A3_0599; acetyl-CoA carboxylase carboxyl transferase subunit beta: Nit79A3_2468.
  Propanoyl-CoA <=> L-erythro-3-Methylmalyl-CoA. Propanoyl-CoA + Glyoxylate <=> L-erythro-3-Methylmalyl-CoA (R00934, EC 4.1.3.24). Catalysed by malyl-CoA/(S)-citramalyl-CoA lyase: Nit79A3_0103.
  (3S)-Citramalyl-CoA <=> Acetyl-CoA + Pyruvate (R00237, EC 4.1.3.25). Catalysed by malyl-CoA/(S)-citramalyl-CoA lyase: Nit79A3_0103.
  (S)-3-Hydroxybutanoyl-CoA <=> Acetoacetyl-CoA. (S)-3-Hydroxybutanoyl-CoA + NAD+ <=> Acetoacetyl-CoA + NADH + H+ (R01975, EC 1.1.1.35). Catalysed by 3-hydroxyacyl-CoA dehydrogenase: Nit79A3_2981.
  Acetoacetyl-CoA <=> Acetyl-CoA. 2 Acetyl-CoA <=> CoA + Acetoacetyl-CoA (R00238, EC 2.3.1.16, 2.3.1.9). Catalysed by acetyl-CoA C-acetyltransferase: Nit79A3_0365; acetyl-CoA acyltransferase: Nit79A3_2980.
  2-Hydroxymuconate <=> gamma-Oxalocrotonate (R03966, EC 5.3.2.6). Catalysed by 4-oxalocrotonate tautomerase: Nit79A3_2153.
  2-Hydroxy-5-methyl-cis,cis-muconate <=> 2-Oxo-5-methyl-cis-muconate (R05389, EC 5.3.2.6). Catalysed by 4-oxalocrotonate tautomerase: Nit79A3_2153.
  Oxaloacetate + Acetyl-CoA <=> Citrate. Citrate + CoA <=> Acetyl-CoA + H2O + Oxaloacetate (R00351, EC 2.3.3.1). Catalysed by citrate synthase: Nit79A3_0847.
  Isocitrate <=> Oxalosuccinate. Isocitrate + NADP+ <=> Oxalosuccinate + NADPH + H+ (R01899, EC 1.1.1.42). Catalysed by isocitrate dehydrogenase: Nit79A3_0151.
  Oxalosuccinate <=> 2-Oxoglutarate. Oxalosuccinate <=> 2-Oxoglutarate + CO2 (R00268, EC 1.1.1.42). Catalysed by isocitrate dehydrogenase: Nit79A3_0151.
  2-Oxoglutarate <=> L-Glutamate. L-Glutamate + NADP+ + H2O <=> 2-Oxoglutarate + Ammonia + NADPH + H+ (R00248, EC 1.4.1.4). Catalysed by glutamate dehydrogenase (NADP+): Nit79A3_3317.
  5-Oxopentanoate <=> Glutarate. 5-Oxopentanoate + NAD+ + H2O <=> Glutarate + NADH + H+ (R02401, EC 1.2.1.20). Catalysed by succinate-semialdehyde dehydrogenase / glutarate-semialdehyde dehydrogenase: Nit79A3_1735.
  3-Oxoadipyl-CoA <=> Succinyl-CoA. Succinyl-CoA + Acetyl-CoA <=> CoA + 3-Oxoadipyl-CoA (R00829, EC 2.3.1.16). Catalysed by acetyl-CoA acyltransferase: Nit79A3_2980.
  Acetate <=> Acetyl phosphate. ATP + Acetate <=> ADP + Acetyl phosphate (R00315, EC 2.7.2.1). Catalysed by acetate kinase: Nit79A3_0035.
  Acetate <=> Acetyl-CoA. ATP + Acetate + CoA <=> AMP + Diphosphate + Acetyl-CoA (R00235, EC 6.2.1.1). Catalysed by acetyl-CoA synthetase: Nit79A3_2074.
  10-Formyltetrahydrofolate <=> 5,10-Methenyltetrahydrofolate. 5,10-Methenyltetrahydrofolate + H2O <=> 10-Formyltetrahydrofolate + H+ (R01655, EC 3.5.4.9). Catalysed by methylenetetrahydrofolate dehydrogenase (NADP+) / methenyltetrahydrofolate cyclohydrolase: Nit79A3_1908.
  5,10-Methenyltetrahydrofolate <=> 5,10-Methylenetetrahydrofolate. 5,10-Methylenetetrahydrofolate + NADP+ <=> 5,10-Methenyltetrahydrofolate + NADPH (R01220, EC 1.5.1.5). Catalysed by methylenetetrahydrofolate dehydrogenase (NADP+) / methenyltetrahydrofolate cyclohydrolase: Nit79A3_1908.
  5,10-Methylenetetrahydrofolate <=> 5-Methyltetrahydrofolate. 5-Methyltetrahydrofolate + NAD+ <=> 5,10-Methylenetetrahydrofolate + NADH + H+ (R07168, EC 1.5.1.54). Catalysed by methylenetetrahydrofolate reductase (NADH): Nit79A3_1910.
  (2R)-3-Sulfolactate <=> 3-Sulfopyruvate. (2R)-3-Sulfolactate + NAD+ <=> 3-Sulfopyruvate + NADH + H+ (R07136, EC 1.1.1.37). Catalysed by malate dehydrogenase: Nit79A3_1154.
  L-Aspartate <=> 4-Phospho-L-aspartate. ATP + L-Aspartate <=> ADP + 4-Phospho-L-aspartate (R00480, EC 2.7.2.4). Catalysed by aspartate kinase: Nit79A3_1880.
  4-Phospho-L-aspartate <=> L-Aspartate 4-semialdehyde. L-Aspartate 4-semialdehyde + Orthophosphate + NADP+ <=> 4-Phospho-L-aspartate + NADPH + H+ (R02291, EC 1.2.1.11). Catalysed by aspartate-semialdehyde dehydrogenase: Nit79A3_2474.
  D-Fructose 6-phosphate <=> D-Fructose 1,6-bisphosphate. ATP + D-Fructose 6-phosphate <=> ADP + D-Fructose 1,6-bisphosphate (R00756, EC 2.7.1.11). Catalysed by ATP-dependent phosphofructokinase / diphosphate-dependent phosphofructokinase: Nit79A3_0235.
  (S)-Malate <=> Pyruvate + CO2. (S)-Malate + NADP+ <=> Pyruvate + CO2 + NADPH + H+ (R00216, EC 1.1.1.40). Catalysed by malate dehydrogenase (oxaloacetate-decarboxylating)(NADP+): Nit79A3_2031.
  Nitrite <=> Nitric oxide. Nitric oxide + H2O + Ferricytochrome c <=> Nitrite + Ferrocytochrome c + H+ (R00783, EC 1.7.2.1). Catalysed by nitrite reductase (NO-forming): Nit79A3_2335.
  Nitrite <=> Nitric oxide. Nitric oxide + H2O + Oxidized azurin <=> Nitrite + Reduced azurin + H+ (R00785, EC 1.7.2.1). Catalysed by nitrite reductase (NO-forming): Nit79A3_2335.
  Methane <=> Methanol. Methane + Hydroquinone + Oxygen <=> Methanol + Quinone + H2O (R09518, EC 1.14.18.3). Catalysed by methane monooxygenase subunit A: Nit79A3_0472, Nit79A3_1080, Nit79A3_2885; methane/ammonia monooxygenase subunit B: Nit79A3_0473, Nit79A3_1081, Nit79A3_2884; methane/ammonia monooxygenase subunit C: Nit79A3_0471, Nit79A3_1079, Nit79A3_1233, Nit79A3_1595, Nit79A3_2886.
  (Z)-But-2-ene-1,2,3-tricarboxylate <=> (2S,3R)-3-Hydroxybutane-1,2,3-tricarboxylate. (2S,3R)-3-Hydroxybutane-1,2,3-tricarboxylate <=> (Z)-But-2-ene-1,2,3-tricarboxylate + H2O (R04425, EC 4.2.1.99). Catalysed by aconitate hydratase A / 2-methylisocitrate dehydratase: Nit79A3_1347.
  Glycolate <=> Glyoxylate. Glycolate + Oxygen <=> Glyoxylate + Hydrogen peroxide (R00475, EC 1.1.3.15). Catalysed by glycolate dehydrogenase FAD-linked subunit: Nit79A3_2946; glycolate dehydrogenase FAD-binding subunit: Nit79A3_2945; glycolate dehydrogenase iron-sulfur subunit: Nit79A3_0566, Nit79A3_2944.
  Glycolate <=> Glyoxylate. Glycolate + Acceptor <=> Glyoxylate + Reduced acceptor (R00476, EC 1.1.99.14). Catalysed by glycolate dehydrogenase FAD-linked subunit: Nit79A3_2946; glycolate dehydrogenase FAD-binding subunit: Nit79A3_2945; glycolate dehydrogenase iron-sulfur subunit: Nit79A3_0566, Nit79A3_2944.
  Glycolate <=> Glyoxylate. Glycolate + NAD+ <=> Glyoxylate + NADH + H+ (R00717, EC 1.1.1.29). Catalysed by glycerate dehydrogenase: Nit79A3_3091.
  Pyruvate <=> Phosphoenolpyruvate. ATP + Pyruvate <=> ADP + Phosphoenolpyruvate (R00200, EC 2.7.1.40). Catalysed by pyruvate kinase: Nit79A3_0458, Nit79A3_1124.
  Pyruvate <=> Acetyl-CoA. Pyruvate + CoA + NAD+ <=> Acetyl-CoA + CO2 + NADH + H+ (R00209, EC 1.2.1.104). Catalysed by pyruvate dehydrogenase E1 component: Nit79A3_1907; dihydrolipoyl dehydrogenase: Nit79A3_1949, Nit79A3_3046, Nit79A3_3071; pyruvate dehydrogenase E2 component (dihydrolipoyllysine-residue acetyltransferase): Nit79A3_1906.
  Succinate semialdehyde <=> Succinate. Succinate semialdehyde + NAD+ + H2O <=> Succinate + NADH + H+ (R00713, EC 1.2.1.16). Catalysed by succinate-semialdehyde dehydrogenase / glutarate-semialdehyde dehydrogenase: Nit79A3_1735.
  Succinate semialdehyde <=> Succinate. Succinate semialdehyde + NADP+ + H2O <=> Succinate + NADPH + H+ (R00714, EC 1.2.1.16, 1.2.1.79). Catalysed by succinate-semialdehyde dehydrogenase / glutarate-semialdehyde dehydrogenase: Nit79A3_1735.
  2-Oxoglutarate <=> Succinyl-CoA. 2-Oxoglutarate + CoA + NAD+ <=> Succinyl-CoA + CO2 + NADH + H+ (R08549, EC 1.2.1.105). Catalysed by 2-oxoglutarate dehydrogenase E1 component: Nit79A3_0848; dihydrolipoyl dehydrogenase: Nit79A3_1949, Nit79A3_3046, Nit79A3_3071; 2-oxoglutarate dehydrogenase E2 component (dihydrolipoamide succinyltransferase): Nit79A3_0849.
  L-Glutamate <=> L-Glutamyl-tRNA(Glu). tRNA(Glu) + L-Glutamate + ATP <=> L-Glutamyl-tRNA(Glu) + Diphosphate + AMP (R05578, EC 6.1.1.17). Catalysed by glutamyl-tRNA synthetase: Nit79A3_1743.
  L-Glutamyl-tRNA(Glu) <=> (S)-4-Amino-5-oxopentanoate. L-Glutamyl-tRNA(Glu) + NADPH + H+ <=> (S)-4-Amino-5-oxopentanoate + tRNA(Glu) + NADP+ (R04109, EC 1.2.1.70). Catalysed by glutamyl-tRNA reductase: Nit79A3_1945.
  (S)-4-Amino-5-oxopentanoate <=> 5-Aminolevulinate. 5-Aminolevulinate <=> (S)-4-Amino-5-oxopentanoate (R02272, EC 5.4.3.8). Catalysed by glutamate-1-semialdehyde 2,1-aminomutase: Nit79A3_1704.
  5-Aminolevulinate <=> Porphobilinogen. 2 5-Aminolevulinate <=> Porphobilinogen + 2 H2O (R00036, EC 4.2.1.24). Catalysed by porphobilinogen synthase: Nit79A3_2790.
  Porphobilinogen <=> Hydroxymethylbilane. 4 Porphobilinogen + H2O <=> Hydroxymethylbilane + 4 Ammonia (R00084, EC 2.5.1.61). Catalysed by hydroxymethylbilane synthase: Nit79A3_0127.
  Hydroxymethylbilane <=> Uroporphyrinogen III. Hydroxymethylbilane <=> Uroporphyrinogen III + H2O (R03165, EC 4.2.1.75). Catalysed by uroporphyrinogen-III synthase: Nit79A3_0128.
  Uroporphyrinogen III <=> Precorrin 2. 2 S-Adenosyl-L-methionine + Uroporphyrinogen III <=> 2 S-Adenosyl-L-homocysteine + Precorrin 2 (R03194, EC 2.1.1.107). Catalysed by uroporphyrin-III C-methyltransferase / precorrin-2 dehydrogenase / sirohydrochlorin ferrochelatase: Nit79A3_0613.
  Precorrin 2 <=> Sirohydrochlorin. Precorrin 2 + NAD+ <=> Sirohydrochlorin + NADH + H+ (R03947, EC 1.3.1.76). Catalysed by uroporphyrin-III C-methyltransferase / precorrin-2 dehydrogenase / sirohydrochlorin ferrochelatase: Nit79A3_0613.
  3-Phospho-D-glycerate <=> 3-Phosphonooxypyruvate. 3-Phospho-D-glycerate + NAD+ <=> 3-Phosphonooxypyruvate + NADH + H+ (R01513, EC 1.1.1.95). Catalysed by D-3-phosphoglycerate dehydrogenase / 2-oxoglutarate reductase: Nit79A3_0550, Nit79A3_2833.
  D-Fructose 6-phosphate <=> D-Erythrose 4-phosphate. D-Fructose 6-phosphate + Orthophosphate <=> Acetyl phosphate + D-Erythrose 4-phosphate + H2O (R00761, EC 4.1.2.22). Catalysed by xylulose-5-phosphate/fructose-6-phosphate phosphoketolase: Nit79A3_0036.
  D-Fructose 6-phosphate <=> D-Fructose 1,6-bisphosphate. Diphosphate + D-Fructose 6-phosphate <=> Orthophosphate + D-Fructose 1,6-bisphosphate (R00764, EC 2.7.1.90). Catalysed by ATP-dependent phosphofructokinase / diphosphate-dependent phosphofructokinase: Nit79A3_0235.
  D-Ribose 5-phosphate <=> 5-Phospho-alpha-D-ribose 1-diphosphate. ATP + D-Ribose 5-phosphate <=> AMP + 5-Phospho-alpha-D-ribose 1-diphosphate (R01049, EC 2.7.6.1). Catalysed by ribose-phosphate pyrophosphokinase: Nit79A3_3454.
  D-Lysine <=> 6-Amino-2-oxohexanoate. D-Lysine + 2-Oxo acid <=> 6-Amino-2-oxohexanoate + D-Amino acid (R02851, EC 2.6.1.21). Catalysed by D-alanine transaminase: Nit79A3_2238.
  L-Serine <=> O-Acetyl-L-serine. L-Serine + Acetyl-CoA <=> O-Acetyl-L-serine + CoA (R00586, EC 2.3.1.30). Catalysed by serine O-acetyltransferase: Nit79A3_3396.
  Hydrogen sulfide + O-Acetyl-L-serine <=> Acetate + L-Cysteine. O-Acetyl-L-serine + Hydrogen sulfide <=> L-Cysteine + Acetate (R00897, EC 2.5.1.47). Catalysed by cysteine synthase: Nit79A3_3397.
  L-Serine <=> 5,10-Methylenetetrahydromethanopterin. L-Serine + 5,6,7,8-Tetrahydromethanopterin <=> 5,10-Methylenetetrahydromethanopterin + Glycine + H2O (R09099, EC 2.1.2.1). Catalysed by glycine hydroxymethyltransferase: Nit79A3_0161.
  2-Phospho-D-glycerate <=> 3-Phospho-D-glycerate (R01518, EC 5.4.2.11). Catalysed by 2,3-bisphosphoglycerate-dependent phosphoglycerate mutase: Nit79A3_0643, Nit79A3_3512.
  alpha-D-Glucose 6-phosphate <=> beta-D-Fructose 6-phosphate (R02740, EC 5.3.1.9). Catalysed by glucose-6-phosphate isomerase: Nit79A3_3044.
  4-Hydroxybenzoate <=> Phenol. 4-Hydroxybenzoate <=> Phenol + CO2 (R01238, EC 4.1.1.61). Catalysed by flavin prenyltransferase: Nit79A3_0903.
  3,4-Dihydroxybenzoate <=> 3-Carboxy-cis,cis-muconate. 3,4-Dihydroxybenzoate + Oxygen <=> 3-Carboxy-cis,cis-muconate (R01631, EC 1.13.11.3). Catalysed by protocatechuate 3,4-dioxygenase, beta subunit: Nit79A3_3339.
  S-(Hydroxymethyl)glutathione <=> S-Formylglutathione. S-(Hydroxymethyl)glutathione + NAD+ <=> S-Formylglutathione + NADH + H+ (R06983, EC 1.1.1.284). Catalysed by S-(hydroxymethyl)glutathione dehydrogenase / alcohol dehydrogenase: Nit79A3_1714.
  S-Formylglutathione <=> Formate. S-Formylglutathione + H2O <=> Formate + Glutathione (R00527, EC 3.1.2.12). Catalysed by S-formylglutathione hydrolase: Nit79A3_1713.
  L-Aspartate 4-semialdehyde <=> (2S,4S)-4-Hydroxy-2,3,4,5-tetrahydrodipicolinate. L-Aspartate 4-semialdehyde + Pyruvate <=> (2S,4S)-4-Hydroxy-2,3,4,5-tetrahydrodipicolinate + H2O (R10147, EC 4.3.3.7). Catalysed by 4-hydroxy-tetrahydrodipicolinate synthase: Nit79A3_0607.
  3-Hydroxypimeloyl-CoA <=> 3-Oxopimeloyl-CoA. 3-Hydroxypimeloyl-CoA + NAD+ <=> 3-Oxopimeloyl-CoA + NADH + H+ (R05305, EC 1.1.1.35). Catalysed by 3-hydroxyacyl-CoA dehydrogenase: Nit79A3_2981.
  3-Oxopimeloyl-CoA <=> Glutaryl-CoA. 3-Oxopimeloyl-CoA + CoA <=> Glutaryl-CoA + Acetyl-CoA (R05586, EC 2.3.1.16). Catalysed by acetyl-CoA acyltransferase: Nit79A3_2980.
  Ammonia <=> L-Glutamine. ATP + L-Glutamate + Ammonia <=> ADP + Orthophosphate + L-Glutamine (R00253, EC 6.3.1.2). Catalysed by glutamine synthetase: Nit79A3_2365.
  Hydrogen sulfide <=> Polysulfide. n Hydrogen sulfide + n Quinone <=> Polysulfide + n Hydroquinone (R10152, EC 1.8.5.4). Catalysed by sulfide:quinone oxidoreductase: Nit79A3_2665.
  D-Glucose 1-phosphate <=> UDP-glucose. UTP + D-Glucose 1-phosphate <=> Diphosphate + UDP-glucose (R00289, EC 2.7.7.9). Catalysed by UTP--glucose-1-phosphate uridylyltransferase: Nit79A3_0047, Nit79A3_1774.
  UDP-glucose <=> UDP-glucuronate. UDP-glucose + H2O + 2 NAD+ <=> UDP-glucuronate + 2 NADH + 2 H+ (R00286, EC 1.1.1.22). Catalysed by UDPglucose 6-dehydrogenase: Nit79A3_1529.
  O-Phospho-L-serine <=> L-Serine. O-Phospho-L-serine + H2O <=> L-Serine + Orthophosphate (R00582, EC 3.1.3.3). Catalysed by phosphoserine phosphatase: Nit79A3_2032.
  Ethanol <=> Acetaldehyde. Ethanol + NADP+ <=> Acetaldehyde + NADPH + H+ (R00746, EC 1.1.1.2). Catalysed by alcohol/geraniol dehydrogenase (NADP+): Nit79A3_1181.
  Ethanol <=> Acetaldehyde. Ethanol + NAD+ <=> Acetaldehyde + NADH + H+ (R00754, EC 1.1.1.1). Catalysed by S-(hydroxymethyl)glutathione dehydrogenase / alcohol dehydrogenase: Nit79A3_1714.
  D-Fructose 1-phosphate <=> Glycerone phosphate. D-Fructose 1-phosphate <=> Glycerone phosphate + D-Glyceraldehyde (R02568, EC 4.1.2.13). Catalysed by fructose-bisphosphate aldolase, class II: Nit79A3_0459, Nit79A3_3239; fructose-bisphosphate aldolase, class I: Nit79A3_2202.
  D-Glucose 1-phosphate <=> alpha-D-Glucose. D-Glucose 1-phosphate + H2O <=> alpha-D-Glucose + Orthophosphate (R00947, EC 3.1.3.10). Catalysed by glucose-1-phosphatase: Nit79A3_1800.
  beta-D-Glucose <=> beta-D-Glucose 6-phosphate. ATP + beta-D-Glucose <=> ADP + beta-D-Glucose 6-phosphate (R01600, EC 2.7.1.2). Catalysed by glucokinase: Nit79A3_3013.
  beta-D-Glucose <=> beta-D-Glucose 6-phosphate. Polyphosphate + beta-D-Glucose <=> Polyphosphate + beta-D-Glucose 6-phosphate (R02187, EC 2.7.1.63). Catalysed by polyphosphate glucokinase: Nit79A3_2506.
  alpha-D-Glucose <=> alpha-D-Glucose 6-phosphate. ATP + alpha-D-Glucose <=> ADP + alpha-D-Glucose 6-phosphate (R01786, EC 2.7.1.2). Catalysed by glucokinase: Nit79A3_3013.
  alpha-D-Glucose <=> alpha-D-Glucose 6-phosphate. Polyphosphate + alpha-D-Glucose <=> Polyphosphate + alpha-D-Glucose 6-phosphate (R02189, EC 2.7.1.63). Catalysed by polyphosphate glucokinase: Nit79A3_2506.
  D-Glucose 1-phosphate <=> alpha-D-Glucose 6-phosphate (R00959, EC 5.4.2.2). Catalysed by phosphoglucomutase: Nit79A3_0032; phosphomannomutase / phosphoglucomutase: Nit79A3_1888.
  L-Homoserine <=> O-Phospho-L-homoserine. ATP + L-Homoserine <=> ADP + O-Phospho-L-homoserine (R01771, EC 2.7.1.39). Catalysed by homoserine kinase type II: Nit79A3_1311.
  O-Phospho-L-homoserine <=> L-Threonine. O-Phospho-L-homoserine + H2O <=> L-Threonine + Orthophosphate (R01466, EC 4.2.3.1). Catalysed by threonine synthase: Nit79A3_0841.
  L-Homoserine <=> L-Aspartate 4-semialdehyde. L-Homoserine + NAD+ <=> L-Aspartate 4-semialdehyde + NADH + H+ (R01773, EC 1.1.1.3). Catalysed by homoserine dehydrogenase: Nit79A3_0840.
  L-Homoserine <=> L-Aspartate 4-semialdehyde. L-Homoserine + NADP+ <=> L-Aspartate 4-semialdehyde + NADPH + H+ (R01775, EC 1.1.1.3). Catalysed by homoserine dehydrogenase: Nit79A3_0840.
  L-Homoserine <=> O-Succinyl-L-homoserine. Succinyl-CoA + L-Homoserine <=> CoA + O-Succinyl-L-homoserine (R01777, EC 2.3.1.46). Catalysed by homoserine O-acetyltransferase/O-succinyltransferase: Nit79A3_0537.
  N-Succinyl-LL-2,6-diaminoheptanedioate <=> LL-2,6-Diaminoheptanedioate. N-Succinyl-LL-2,6-diaminoheptanedioate + H2O <=> Succinate + LL-2,6-Diaminoheptanedioate (R02734, EC 3.5.1.18). Catalysed by succinyl-diaminopimelate desuccinylase: Nit79A3_3003.
  LL-2,6-Diaminoheptanedioate <=> meso-2,6-Diaminoheptanedioate (R02735, EC 5.1.1.7). Catalysed by diaminopimelate epimerase: Nit79A3_1598.
  meso-2,6-Diaminoheptanedioate <=> L-Lysine. meso-2,6-Diaminoheptanedioate <=> L-Lysine + CO2 (R00451, EC 4.1.1.20). Catalysed by diaminopimelate decarboxylase: Nit79A3_1557, Nit79A3_1745.
  L-Fuculose 1-phosphate <=> (S)-Lactaldehyde + Glycerone phosphate. L-Fuculose 1-phosphate <=> Glycerone phosphate + (S)-Lactaldehyde (R02262, EC 4.1.2.17). Catalysed by L-fuculose-phosphate aldolase: Nit79A3_1881.
  Geraniol <=> Geranial. Geraniol + NADP+ <=> Geranial + NADPH + H+ (R03581, EC 1.1.1.183). Catalysed by alcohol/geraniol dehydrogenase (NADP+): Nit79A3_1181.
  7-Methyl-3-oxo-6-octenoyl-CoA <=> 5-Methylhex-4-enoyl-CoA + Acetyl-CoA. 7-Methyl-3-oxo-6-octenoyl-CoA + CoA <=> 5-Methylhex-4-enoyl-CoA + Acetyl-CoA (R08091, EC 2.3.1.16). Catalysed by acetyl-CoA acyltransferase: Nit79A3_2980.
  5-Methyl-3-oxo-4-hexenoyl-CoA <=> 3-Methylcrotonyl-CoA. 5-Methyl-3-oxo-4-hexenoyl-CoA + CoA <=> 3-Methylcrotonyl-CoA + Acetyl-CoA (R08095, EC 2.3.1.16). Catalysed by acetyl-CoA acyltransferase: Nit79A3_2980.
  O-Phospho-L-serine <=> 3-Phosphonooxypyruvate. O-Phospho-L-serine + 2-Oxoglutarate <=> 3-Phosphonooxypyruvate + L-Glutamate (R04173, EC 2.6.1.52). Catalysed by phosphoserine aminotransferase: Nit79A3_2832.
  2,3,4,5-Tetrahydrodipicolinate <=> (2S,4S)-4-Hydroxy-2,3,4,5-tetrahydrodipicolinate. 2,3,4,5-Tetrahydrodipicolinate + NAD+ + H2O <=> (2S,4S)-4-Hydroxy-2,3,4,5-tetrahydrodipicolinate + NADH + H+ (R04198, EC 1.17.1.8). Catalysed by 4-hydroxy-tetrahydrodipicolinate reductase: Nit79A3_1150.
  2,3,4,5-Tetrahydrodipicolinate <=> (2S,4S)-4-Hydroxy-2,3,4,5-tetrahydrodipicolinate. 2,3,4,5-Tetrahydrodipicolinate + NADP+ + H2O <=> (2S,4S)-4-Hydroxy-2,3,4,5-tetrahydrodipicolinate + NADPH + H+ (R04199, EC 1.17.1.8). Catalysed by 4-hydroxy-tetrahydrodipicolinate reductase: Nit79A3_1150.
  2,3,4,5-Tetrahydrodipicolinate <=> N-Succinyl-2-L-amino-6-oxoheptanedioate. Succinyl-CoA + 2,3,4,5-Tetrahydrodipicolinate + H2O <=> CoA + N-Succinyl-2-L-amino-6-oxoheptanedioate (R04365, EC 2.3.1.117). Catalysed by 2,3,4,5-tetrahydropyridine-2,6-dicarboxylate N-succinyltransferase: Nit79A3_2895.
  N-Succinyl-LL-2,6-diaminoheptanedioate <=> N-Succinyl-2-L-amino-6-oxoheptanedioate. N-Succinyl-LL-2,6-diaminoheptanedioate + 2-Oxoglutarate <=> N-Succinyl-2-L-amino-6-oxoheptanedioate + L-Glutamate (R04475, EC 2.6.1.17). Catalysed by acetylornithine/N-succinyldiaminopimelate aminotransferase: Nit79A3_2830; N-succinyldiaminopimelate aminotransferase: Nit79A3_2896.
  trans-3-Chloro-2-propene-1-ol <=> trans-3-Chloroallyl aldehyde. trans-3-Chloro-2-propene-1-ol + NAD+ <=> trans-3-Chloroallyl aldehyde + NADH + H+ (R05233, EC 1.1.1.1). Catalysed by S-(hydroxymethyl)glutathione dehydrogenase / alcohol dehydrogenase: Nit79A3_1714.
  cis-3-Chloro-2-propene-1-ol <=> cis-3-Chloroallyl aldehyde. cis-3-Chloro-2-propene-1-ol + NAD+ <=> cis-3-Chloroallyl aldehyde + NADH + H+ (R05234, EC 1.1.1.1). Catalysed by S-(hydroxymethyl)glutathione dehydrogenase / alcohol dehydrogenase: Nit79A3_1714.
  Benzoylacetyl-CoA <=> Benzoyl-CoA. Benzoylacetyl-CoA + CoA <=> Benzoyl-CoA + Acetyl-CoA (R05506, EC 2.3.1.16). Catalysed by acetyl-CoA acyltransferase: Nit79A3_2980.
  Urea-1-carboxylate <=> CO2. Urea-1-carboxylate + H2O <=> 2 CO2 + 2 Ammonia (R00005, EC 3.5.1.54). Catalysed by allophanate hydrolase: Nit79A3_0665.
  1-Hydroxymethylnaphthalene <=> 1-Naphthaldehyde. 1-Hydroxymethylnaphthalene + NAD+ <=> 1-Naphthaldehyde + NADH + H+ (R06917, EC 1.1.1.1). Catalysed by S-(hydroxymethyl)glutathione dehydrogenase / alcohol dehydrogenase: Nit79A3_1714.
  (2-Naphthyl)methanol <=> 2-Naphthaldehyde. (2-Naphthyl)methanol + NAD+ <=> 2-Naphthaldehyde + NADH + H+ (R06927, EC 1.1.1.1). Catalysed by S-(hydroxymethyl)glutathione dehydrogenase / alcohol dehydrogenase: Nit79A3_1714.
  Nerol <=> cis-Citral. Nerol + NADP+ <=> cis-Citral + NADPH + H+ (R08083, EC 1.1.1.183). Catalysed by alcohol/geraniol dehydrogenase (NADP+): Nit79A3_1181.
  3,24-Dioxocholest-4-en-26-oyl-CoA <=> 3-Oxochol-4-en-24-oyl-CoA. 3,24-Dioxocholest-4-en-26-oyl-CoA + CoA <=> 3-Oxochol-4-en-24-oyl-CoA + Propanoyl-CoA (R13467, EC 2.3.1.16). Catalysed by acetyl-CoA acyltransferase: Nit79A3_2980.
  3,22-Dioxochol-4-en-24-oyl-CoA <=> 3-Oxopregnene-20-carboxyl-CoA. 3,22-Dioxochol-4-en-24-oyl-CoA + CoA <=> 3-Oxopregnene-20-carboxyl-CoA + Acetyl-CoA (R13471, EC 2.3.1.16). Catalysed by acetyl-CoA acyltransferase: Nit79A3_2980.
  3-[(3aS,4S,5R,7aS)-5-Hydroxy-7a-methyl-1-oxooctahydro-1H-inden-4-yl]-3-oxopropanoyl-CoA <=> (3aS,4S,5R,7aS)-5-Hydroxy-7a-methyl-1-oxooctahydro-1H-indene-4-carboxyl-CoA + Acetyl-CoA. 3-[(3aS,4S,5R,7aS)-5-Hydroxy-7a-methyl-1-oxooctahydro-1H-inden-4-yl]-3-oxopropanoyl-CoA + CoA <=> (3aS,4S,5R,7aS)-5-Hydroxy-7a-methyl-1-oxooctahydro-1H-indene-4-carboxyl-CoA + Acetyl-CoA (R13479, EC 2.3.1.16). Catalysed by acetyl-CoA acyltransferase: Nit79A3_2980.
  9-Carboxy-6-methyl-3,7-dioxononanoyl-CoA <=> 7-Carboxy-4-methyl-5-oxoheptanoyl-CoA. 9-Carboxy-6-methyl-3,7-dioxononanoyl-CoA + CoA <=> 7-Carboxy-4-methyl-5-oxoheptanoyl-CoA + Acetyl-CoA (R13483, EC 2.3.1.16). Catalysed by acetyl-CoA acyltransferase: Nit79A3_2980.
  Guanidine <=> Carboxyguanidine. ATP + Guanidine + HCO3- <=> ADP + Orthophosphate + Carboxyguanidine (R13626, EC 6.3.4.26). Catalysed by urea/guanidine carboxylase: Nit79A3_0666.
  Carboxyguanidine <=> Urea-1-carboxylate. Carboxyguanidine + H2O <=> Urea-1-carboxylate + Ammonia (R13628, EC 3.5.1.140). Catalysed by carboxyguanidine deiminase: Nit79A3_0668; carboxyguanidine deiminase: Nit79A3_0667.

## Modules complete in this genome
  Formaldehyde assimilation, serine pathway (M00346)
  Pentose phosphate pathway (Pentose phosphate cycle) (M00004)
  Pentose phosphate pathway, oxidative phase, glucose-6P => ribulose-5P (M00006)
  Pentose phosphate pathway, non-oxidative phase, fructose-6P => ribose-5P (M00007)
  Nitrification, ammonia => nitrite (M00528)
  CAM (Crassulacean acid metabolism), dark (M00168)
